Pathway: Inositol phosphate metabolism - Streptococcus pneumoniae Taiwan19F-14 (serotype 19F)
KEGG pathway snt00562
Organism: Streptococcus pneumoniae Taiwan19F-14 (serotype 19F) (Prokaryotes > Bacteria > Bacilli > Streptococcus)
The steps and any description are KEGG's general ones. This genome's genes are matched to them by orthology.
Class: Metabolism > Carbohydrate metabolism

Reactions:
* 1D-myo-Inositol 3-phosphate => myo-Inositol. 1D-myo-Inositol 3-phosphate + H2O <=> myo-Inositol + Orthophosphate (R01187, EC 3.1.3.25). Catalysed by myo-inositol-1(or 4)-monophosphatase: SPT_0871.
* Inositol 1-phosphate => myo-Inositol. Inositol 1-phosphate + H2O <=> myo-Inositol + Orthophosphate (R01185, EC 3.1.3.25). Catalysed by myo-inositol-1(or 4)-monophosphatase: SPT_0871.
* Glycerone phosphate => D-Glyceraldehyde 3-phosphate. D-Glyceraldehyde 3-phosphate <=> Glycerone phosphate (R01015, EC 5.3.1.1). Catalysed by triosephosphate isomerase (TIM): tpiA (SPT_1514).
* myo-Inositol 4-phosphate => myo-Inositol. myo-Inositol 4-phosphate + H2O <=> myo-Inositol + Orthophosphate (R01186, EC 3.1.3.25). Catalysed by myo-inositol-1(or 4)-monophosphatase: SPT_0871.
